Pathway: Fatty acid metabolism - Mesorhizobium sp. Pch-S
KEGG pathway mesp01212
Organism: Mesorhizobium sp. Pch-S (Prokaryotes > Bacteria > Alphaproteobacteria > Mesorhizobium)
The steps and any description are KEGG's general ones. This genome's genes are matched to them by orthology.
Class: Pathway map

Fatty acid biosynthesis, elongation (module M00083, complete in this genome)
1. Acetyl-[acyl-carrier protein] + Malonyl-[acyl-carrier protein] => Acetoacetyl-[acp]. Acetyl-[acyl-carrier protein] + Malonyl-[acyl-carrier protein] <=> Acetoacetyl-[acp] + CO2 + Acyl-carrier protein (R04355, EC 2.3.1.179, 2.3.1.41). Catalysed by 3-oxoacyl-[acyl-carrier-protein] synthase I: C1M53_01930, C1M53_21290; 3-oxoacyl-[acyl-carrier-protein] synthase II: C1M53_24630, C1M53_24635, fabF (C1M53_26020).
2. Acetoacetyl-[acp] => (3R)-3-Hydroxybutanoyl-[acyl-carrier protein]. (3R)-3-Hydroxybutanoyl-[acyl-carrier protein] + NADP+ <=> Acetoacetyl-[acp] + NADPH + H+ (R04533, EC 1.1.1.100). Catalysed by 3-oxoacyl-[acyl-carrier protein] reductase: C1M53_08120, C1M53_08735, fabG (C1M53_26010), C1M53_26970, C1M53_28120, C1M53_28475, C1M53_28710, C1M53_28890.
3. (3R)-3-Hydroxybutanoyl-[acyl-carrier protein] => But-2-enoyl-[acyl-carrier protein]. (3R)-3-Hydroxybutanoyl-[acyl-carrier protein] <=> But-2-enoyl-[acyl-carrier protein] + H2O (R04428, EC 4.2.1.59). Catalysed by 3-hydroxyacyl-[acyl-carrier protein] dehydratase / trans-2-decenoyl-[acyl-carrier protein] isomerase: C1M53_01925; 3-hydroxyacyl-[acyl-carrier-protein] dehydratase: fabZ (C1M53_27020).
4. But-2-enoyl-[acyl-carrier protein] => Butyryl-[acp]. Butyryl-[acp] + NAD+ <=> But-2-enoyl-[acyl-carrier protein] + NADH + H+ (R04429, EC 1.3.1.9). Catalysed by enoyl-[acyl-carrier protein] reductase I: C1M53_01600, C1M53_01935; enoyl-[acyl-carrier protein] reductase II: C1M53_19160. Alternatively: Butyryl-[acp] + NADP+ <=> But-2-enoyl-[acyl-carrier protein] + NADPH + H+ (R04430, EC 1.3.1.10). Catalysed by enoyl-[acyl-carrier protein] reductase I: C1M53_01600, C1M53_01935.
5. Butyryl-[acp] + Malonyl-[acyl-carrier protein] => 3-Oxohexanoyl-[acp]. Butyryl-[acp] + Malonyl-[acyl-carrier protein] <=> 3-Oxohexanoyl-[acp] + CO2 + Acyl-carrier protein (R04952, EC 2.3.1.179, 2.3.1.41). Catalysed by 3-oxoacyl-[acyl-carrier-protein] synthase I: C1M53_01930, C1M53_21290; 3-oxoacyl-[acyl-carrier-protein] synthase II: C1M53_24630, C1M53_24635, fabF.
6. 3-Oxohexanoyl-[acp] => (3R)-3-Hydroxyhexanoyl-[acyl-carrier protein]. (3R)-3-Hydroxyhexanoyl-[acyl-carrier protein] + NADP+ <=> 3-Oxohexanoyl-[acp] + NADPH + H+ (R04953, EC 1.1.1.100). Catalysed by 3-oxoacyl-[acyl-carrier protein] reductase: C1M53_08120, C1M53_08735, fabG, C1M53_26970, C1M53_28120, C1M53_28475, C1M53_28710, C1M53_28890.
7. (3R)-3-Hydroxyhexanoyl-[acyl-carrier protein] => trans-Hex-2-enoyl-[acp]. (3R)-3-Hydroxyhexanoyl-[acyl-carrier protein] <=> trans-Hex-2-enoyl-[acp] + H2O (R04954, EC 4.2.1.59). Catalysed by 3-hydroxyacyl-[acyl-carrier protein] dehydratase / trans-2-decenoyl-[acyl-carrier protein] isomerase: C1M53_01925; 3-hydroxyacyl-[acyl-carrier-protein] dehydratase: fabZ.
8. trans-Hex-2-enoyl-[acp] => Hexanoyl-[acp]. Hexanoyl-[acp] + NAD+ <=> trans-Hex-2-enoyl-[acp] + NADH + H+ (R04955, EC 1.3.1.9). Catalysed by enoyl-[acyl-carrier protein] reductase I: C1M53_01600, C1M53_01935; enoyl-[acyl-carrier protein] reductase II: C1M53_19160. Alternatively: Hexanoyl-[acp] + NADP+ <=> trans-Hex-2-enoyl-[acp] + NADPH + H+ (R04956, EC 1.3.1.10). Catalysed by enoyl-[acyl-carrier protein] reductase I: C1M53_01600, C1M53_01935.
9. Hexanoyl-[acp] + Malonyl-[acyl-carrier protein] => 3-Oxooctanoyl-[acp]. Hexanoyl-[acp] + Malonyl-[acyl-carrier protein] <=> 3-Oxooctanoyl-[acp] + CO2 + Acyl-carrier protein (R04957, EC 2.3.1.179, 2.3.1.41). Catalysed by 3-oxoacyl-[acyl-carrier-protein] synthase I: C1M53_01930, C1M53_21290; 3-oxoacyl-[acyl-carrier-protein] synthase II: C1M53_24630, C1M53_24635, fabF.
10. 3-Oxooctanoyl-[acp] => (3R)-3-Hydroxyoctanoyl-[acyl-carrier protein]. (3R)-3-Hydroxyoctanoyl-[acyl-carrier protein] + NADP+ <=> 3-Oxooctanoyl-[acp] + NADPH + H+ (R04536, EC 1.1.1.100). Catalysed by 3-oxoacyl-[acyl-carrier protein] reductase: C1M53_08120, C1M53_08735, fabG, C1M53_26970, C1M53_28120, C1M53_28475, C1M53_28710, C1M53_28890.
11. (3R)-3-Hydroxyoctanoyl-[acyl-carrier protein] => trans-Oct-2-enoyl-[acp]. (3R)-3-Hydroxyoctanoyl-[acyl-carrier protein] <=> trans-Oct-2-enoyl-[acp] + H2O (R04537, EC 4.2.1.59). Catalysed by 3-hydroxyacyl-[acyl-carrier protein] dehydratase / trans-2-decenoyl-[acyl-carrier protein] isomerase: C1M53_01925; 3-hydroxyacyl-[acyl-carrier-protein] dehydratase: fabZ.
12. trans-Oct-2-enoyl-[acp] => Octanoyl-[acp]. Octanoyl-[acp] + NAD+ <=> trans-Oct-2-enoyl-[acp] + NADH + H+ (R04958, EC 1.3.1.9). Catalysed by enoyl-[acyl-carrier protein] reductase I: C1M53_01600, C1M53_01935; enoyl-[acyl-carrier protein] reductase II: C1M53_19160. Alternatively: Octanoyl-[acp] + NADP+ <=> trans-Oct-2-enoyl-[acp] + NADPH + H+ (R04959, EC 1.3.1.10). Catalysed by enoyl-[acyl-carrier protein] reductase I: C1M53_01600, C1M53_01935.
13. Octanoyl-[acp] + Malonyl-[acyl-carrier protein] => 3-Oxodecanoyl-[acp]. Octanoyl-[acp] + Malonyl-[acyl-carrier protein] <=> 3-Oxodecanoyl-[acp] + CO2 + Acyl-carrier protein (R04960, EC 2.3.1.179, 2.3.1.41). Catalysed by 3-oxoacyl-[acyl-carrier-protein] synthase I: C1M53_01930, C1M53_21290; 3-oxoacyl-[acyl-carrier-protein] synthase II: C1M53_24630, C1M53_24635, fabF.
14. 3-Oxodecanoyl-[acp] => (3R)-3-Hydroxydecanoyl-[acyl-carrier protein]. (3R)-3-Hydroxydecanoyl-[acyl-carrier protein] + NADP+ <=> 3-Oxodecanoyl-[acp] + NADPH (R04534, EC 1.1.1.100). Catalysed by 3-oxoacyl-[acyl-carrier protein] reductase: C1M53_08120, C1M53_08735, fabG, C1M53_26970, C1M53_28120, C1M53_28475, C1M53_28710, C1M53_28890.
15. (3R)-3-Hydroxydecanoyl-[acyl-carrier protein] => trans-Dec-2-enoyl-[acp]. (3R)-3-Hydroxydecanoyl-[acyl-carrier protein] <=> trans-Dec-2-enoyl-[acp] + H2O (R04535, EC 4.2.1.59). Catalysed by 3-hydroxyacyl-[acyl-carrier protein] dehydratase / trans-2-decenoyl-[acyl-carrier protein] isomerase: C1M53_01925; 3-hydroxyacyl-[acyl-carrier-protein] dehydratase: fabZ.
16. trans-Dec-2-enoyl-[acp] => Decanoyl-[acp]. Decanoyl-[acp] + NAD+ <=> trans-Dec-2-enoyl-[acp] + NADH + H+ (R04961, EC 1.3.1.9). Catalysed by enoyl-[acyl-carrier protein] reductase I: C1M53_01600, C1M53_01935; enoyl-[acyl-carrier protein] reductase II: C1M53_19160. Alternatively: Decanoyl-[acp] + NADP+ <=> trans-Dec-2-enoyl-[acp] + NADPH + H+ (R04962, EC 1.3.1.10). Catalysed by enoyl-[acyl-carrier protein] reductase I: C1M53_01600, C1M53_01935.
17. Decanoyl-[acp] + Malonyl-[acyl-carrier protein] => 3-Oxododecanoyl-[acp]. Decanoyl-[acp] + Malonyl-[acyl-carrier protein] <=> 3-Oxododecanoyl-[acp] + CO2 + Acyl-carrier protein (R04963, EC 2.3.1.179, 2.3.1.41). Catalysed by 3-oxoacyl-[acyl-carrier-protein] synthase I: C1M53_01930, C1M53_21290; 3-oxoacyl-[acyl-carrier-protein] synthase II: C1M53_24630, C1M53_24635, fabF.
18. 3-Oxododecanoyl-[acp] => (3R)-3-Hydroxydodecanoyl-[acyl-carrier protein]. (3R)-3-Hydroxydodecanoyl-[acyl-carrier protein] + NADP+ <=> 3-Oxododecanoyl-[acp] + NADPH + H+ (R04964, EC 1.1.1.100). Catalysed by 3-oxoacyl-[acyl-carrier protein] reductase: C1M53_08120, C1M53_08735, fabG, C1M53_26970, C1M53_28120, C1M53_28475, C1M53_28710, C1M53_28890.
19. (3R)-3-Hydroxydodecanoyl-[acyl-carrier protein] => trans-Dodec-2-enoyl-[acp]. (3R)-3-Hydroxydodecanoyl-[acyl-carrier protein] <=> trans-Dodec-2-enoyl-[acp] + H2O (R04965, EC 4.2.1.59). Catalysed by 3-hydroxyacyl-[acyl-carrier protein] dehydratase / trans-2-decenoyl-[acyl-carrier protein] isomerase: C1M53_01925; 3-hydroxyacyl-[acyl-carrier-protein] dehydratase: fabZ.
20. trans-Dodec-2-enoyl-[acp] => Dodecanoyl-[acyl-carrier protein]. Dodecanoyl-[acyl-carrier protein] + NAD+ <=> trans-Dodec-2-enoyl-[acp] + NADH + H+ (R04724, EC 1.3.1.9). Catalysed by enoyl-[acyl-carrier protein] reductase I: C1M53_01600, C1M53_01935; enoyl-[acyl-carrier protein] reductase II: C1M53_19160. Alternatively: Dodecanoyl-[acyl-carrier protein] + NADP+ <=> trans-Dodec-2-enoyl-[acp] + NADPH + H+ (R04725, EC 1.3.1.10). Catalysed by enoyl-[acyl-carrier protein] reductase I: C1M53_01600, C1M53_01935.
21. Dodecanoyl-[acyl-carrier protein] + Malonyl-[acyl-carrier protein] => 3-Oxotetradecanoyl-[acp]. Dodecanoyl-[acyl-carrier protein] + Malonyl-[acyl-carrier protein] <=> 3-Oxotetradecanoyl-[acp] + CO2 + Acyl-carrier protein (R04726, EC 2.3.1.179, 2.3.1.41). Catalysed by 3-oxoacyl-[acyl-carrier-protein] synthase I: C1M53_01930, C1M53_21290; 3-oxoacyl-[acyl-carrier-protein] synthase II: C1M53_24630, C1M53_24635, fabF.
22. 3-Oxotetradecanoyl-[acp] => (3R)-3-Hydroxytetradecanoyl-[acyl-carrier protein]. (3R)-3-Hydroxytetradecanoyl-[acyl-carrier protein] + NADP+ <=> 3-Oxotetradecanoyl-[acp] + NADPH + H+ (R04566, EC 1.1.1.100). Catalysed by 3-oxoacyl-[acyl-carrier protein] reductase: C1M53_08120, C1M53_08735, fabG, C1M53_26970, C1M53_28120, C1M53_28475, C1M53_28710, C1M53_28890.
23. (3R)-3-Hydroxytetradecanoyl-[acyl-carrier protein] => trans-Tetradec-2-enoyl-[acp]. (3R)-3-Hydroxytetradecanoyl-[acyl-carrier protein] <=> trans-Tetradec-2-enoyl-[acp] + H2O (R04568, EC 4.2.1.59). Catalysed by 3-hydroxyacyl-[acyl-carrier protein] dehydratase / trans-2-decenoyl-[acyl-carrier protein] isomerase: C1M53_01925; 3-hydroxyacyl-[acyl-carrier-protein] dehydratase: fabZ.
24. trans-Tetradec-2-enoyl-[acp] => Tetradecanoyl-[acp]. Tetradecanoyl-[acp] + NAD+ <=> trans-Tetradec-2-enoyl-[acp] + NADH + H+ (R04966, EC 1.3.1.9). Catalysed by enoyl-[acyl-carrier protein] reductase I: C1M53_01600, C1M53_01935; enoyl-[acyl-carrier protein] reductase II: C1M53_19160. Alternatively: Tetradecanoyl-[acp] + NADP+ <=> trans-Tetradec-2-enoyl-[acp] + NADPH + H+ (R04967, EC 1.3.1.10). Catalysed by enoyl-[acyl-carrier protein] reductase I: C1M53_01600, C1M53_01935.
25. Tetradecanoyl-[acp] + Malonyl-[acyl-carrier protein] => 3-Oxohexadecanoyl-[acp]. Tetradecanoyl-[acp] + Malonyl-[acyl-carrier protein] <=> 3-Oxohexadecanoyl-[acp] + CO2 + Acyl-carrier protein (R04968, EC 2.3.1.179, 2.3.1.41). Catalysed by 3-oxoacyl-[acyl-carrier-protein] synthase I: C1M53_01930, C1M53_21290; 3-oxoacyl-[acyl-carrier-protein] synthase II: C1M53_24630, C1M53_24635, fabF.
26. 3-Oxohexadecanoyl-[acp] => (3R)-3-Hydroxypalmitoyl-[acyl-carrier protein]. (3R)-3-Hydroxypalmitoyl-[acyl-carrier protein] + NADP+ <=> 3-Oxohexadecanoyl-[acp] + NADPH + H+ (R04543, EC 1.1.1.100). Catalysed by 3-oxoacyl-[acyl-carrier protein] reductase: C1M53_08120, C1M53_08735, fabG, C1M53_26970, C1M53_28120, C1M53_28475, C1M53_28710, C1M53_28890.
27. (3R)-3-Hydroxypalmitoyl-[acyl-carrier protein] => trans-Hexadec-2-enoyl-[acp]. (3R)-3-Hydroxypalmitoyl-[acyl-carrier protein] <=> trans-Hexadec-2-enoyl-[acp] + H2O (R04544, EC 4.2.1.59). Catalysed by 3-hydroxyacyl-[acyl-carrier protein] dehydratase / trans-2-decenoyl-[acyl-carrier protein] isomerase: C1M53_01925; 3-hydroxyacyl-[acyl-carrier-protein] dehydratase: fabZ.
28. trans-Hexadec-2-enoyl-[acp] => Hexadecanoyl-[acp]. Hexadecanoyl-[acp] + NAD+ <=> trans-Hexadec-2-enoyl-[acp] + NADH + H+ (R04969, EC 1.3.1.9). Catalysed by enoyl-[acyl-carrier protein] reductase I: C1M53_01600, C1M53_01935; enoyl-[acyl-carrier protein] reductase II: C1M53_19160. Alternatively: Hexadecanoyl-[acp] + NADP+ <=> trans-Hexadec-2-enoyl-[acp] + NADPH + H+ (R04970, EC 1.3.1.10). Catalysed by enoyl-[acyl-carrier protein] reductase I: C1M53_01600, C1M53_01935.

beta-Oxidation (module M00087, partly present)
1. Palmitoyl-CoA => trans-Hexadec-2-enoyl-CoA. Palmitoyl-CoA + FAD <=> trans-Hexadec-2-enoyl-CoA + FADH2 (R01279, EC 1.3.8.7, 1.3.8.8). Catalysed by acyl-CoA dehydrogenase: C1M53_02990, C1M53_14735, C1M53_17695; long-chain-acyl-CoA dehydrogenase: C1M53_06060.
2. trans-Hexadec-2-enoyl-CoA <=> (S)-3-Hydroxyhexadecanoyl-CoA. (S)-3-Hydroxyhexadecanoyl-CoA <=> trans-Hexadec-2-enoyl-CoA + H2O (R04738, EC 4.2.1.17). Catalysed by enoyl-CoA hydratase: C1M53_01875; 3-hydroxyacyl-CoA dehydrogenase / enoyl-CoA hydratase / 3-hydroxybutyryl-CoA epimerase: C1M53_06050.
3. (S)-3-Hydroxyhexadecanoyl-CoA <=> 3-Oxopalmitoyl-CoA. (S)-3-Hydroxyhexadecanoyl-CoA + NAD+ <=> 3-Oxopalmitoyl-CoA + NADH + H+ (R04737, EC 1.1.1.35). Catalysed by 3-hydroxyacyl-CoA dehydrogenase / enoyl-CoA hydratase / 3-hydroxybutyryl-CoA epimerase: C1M53_06050; 3-hydroxyacyl-CoA dehydrogenase: C1M53_12475.
4. 3-Oxopalmitoyl-CoA <=> Tetradecanoyl-CoA + Acetyl-CoA. Reaction R03991. No gene is listed for this step.
5. Tetradecanoyl-CoA => trans-Tetradec-2-enoyl-CoA. Tetradecanoyl-CoA + FAD <=> trans-Tetradec-2-enoyl-CoA + FADH2 (R03990, EC 1.3.8.7, 1.3.8.8). Catalysed by acyl-CoA dehydrogenase: C1M53_02990, C1M53_14735, C1M53_17695; long-chain-acyl-CoA dehydrogenase: C1M53_06060.
6. trans-Tetradec-2-enoyl-CoA <=> (S)-3-Hydroxytetradecanoyl-CoA. (S)-3-Hydroxytetradecanoyl-CoA <=> trans-Tetradec-2-enoyl-CoA + H2O (R04740, EC 4.2.1.17). Catalysed by enoyl-CoA hydratase: C1M53_01875; 3-hydroxyacyl-CoA dehydrogenase / enoyl-CoA hydratase / 3-hydroxybutyryl-CoA epimerase: C1M53_06050.
7. (S)-3-Hydroxytetradecanoyl-CoA <=> 3-Oxotetradecanoyl-CoA. (S)-3-Hydroxytetradecanoyl-CoA + NAD+ <=> 3-Oxotetradecanoyl-CoA + NADH (R04739, EC 1.1.1.35). Catalysed by 3-hydroxyacyl-CoA dehydrogenase / enoyl-CoA hydratase / 3-hydroxybutyryl-CoA epimerase: C1M53_06050; 3-hydroxyacyl-CoA dehydrogenase: C1M53_12475.
8. 3-Oxotetradecanoyl-CoA <=> Lauroyl-CoA + Acetyl-CoA. Reaction R03858. No gene is listed for this step.
9. Lauroyl-CoA => 2-trans-Dodecenoyl-CoA. Lauroyl-CoA + FAD <=> 2-trans-Dodecenoyl-CoA + FADH2 (R03857, EC 1.3.8.7, 1.3.8.8). Catalysed by acyl-CoA dehydrogenase: C1M53_02990, C1M53_14735, C1M53_17695; long-chain-acyl-CoA dehydrogenase: C1M53_06060.
10. 2-trans-Dodecenoyl-CoA <=> (S)-3-Hydroxydodecanoyl-CoA. (S)-3-Hydroxydodecanoyl-CoA <=> 2-trans-Dodecenoyl-CoA + H2O (R04170, EC 4.2.1.17). Catalysed by enoyl-CoA hydratase: C1M53_01875; 3-hydroxyacyl-CoA dehydrogenase / enoyl-CoA hydratase / 3-hydroxybutyryl-CoA epimerase: C1M53_06050.
11. (S)-3-Hydroxydodecanoyl-CoA <=> 3-Oxododecanoyl-CoA. (S)-3-Hydroxydodecanoyl-CoA + NAD+ <=> 3-Oxododecanoyl-CoA + NADH + H+ (R04741, EC 1.1.1.35). Catalysed by 3-hydroxyacyl-CoA dehydrogenase / enoyl-CoA hydratase / 3-hydroxybutyryl-CoA epimerase: C1M53_06050; 3-hydroxyacyl-CoA dehydrogenase: C1M53_12475.
12. 3-Oxododecanoyl-CoA <=> Decanoyl-CoA + Acetyl-CoA. Reaction R04742. No gene is listed for this step.
13. Decanoyl-CoA => trans-Dec-2-enoyl-CoA. Decanoyl-CoA + FAD <=> trans-Dec-2-enoyl-CoA + FADH2 (R04754, EC 1.3.8.7, 1.3.8.8). Catalysed by acyl-CoA dehydrogenase: C1M53_02990, C1M53_14735, C1M53_17695; long-chain-acyl-CoA dehydrogenase: C1M53_06060.
14. trans-Dec-2-enoyl-CoA <=> (S)-Hydroxydecanoyl-CoA. (S)-Hydroxydecanoyl-CoA <=> trans-Dec-2-enoyl-CoA + H2O (R04744, EC 4.2.1.17). Catalysed by enoyl-CoA hydratase: C1M53_01875; 3-hydroxyacyl-CoA dehydrogenase / enoyl-CoA hydratase / 3-hydroxybutyryl-CoA epimerase: C1M53_06050.
15. (S)-Hydroxydecanoyl-CoA <=> 3-Oxodecanoyl-CoA. (S)-Hydroxydecanoyl-CoA + NAD+ <=> 3-Oxodecanoyl-CoA + NADH + H+ (R04743, EC 1.1.1.35). Catalysed by 3-hydroxyacyl-CoA dehydrogenase: C1M53_12475.
16. 3-Oxodecanoyl-CoA <=> Octanoyl-CoA + Acetyl-CoA. Reaction R03778. No gene is listed for this step.
17. Octanoyl-CoA => trans-Oct-2-enoyl-CoA. Octanoyl-CoA + FAD <=> trans-Oct-2-enoyl-CoA + FADH2 (R03777, EC 1.3.8.7, 1.3.8.8). Catalysed by acyl-CoA dehydrogenase: C1M53_02990, C1M53_14735, C1M53_17695; long-chain-acyl-CoA dehydrogenase: C1M53_06060.
18. trans-Oct-2-enoyl-CoA <=> (S)-3-Hydroxyoctanoyl-CoA. (S)-3-Hydroxyoctanoyl-CoA <=> trans-Oct-2-enoyl-CoA + H2O (R04746, EC 4.2.1.17). Catalysed by enoyl-CoA hydratase: C1M53_01875; 3-hydroxyacyl-CoA dehydrogenase / enoyl-CoA hydratase / 3-hydroxybutyryl-CoA epimerase: C1M53_06050.
19. (S)-3-Hydroxyoctanoyl-CoA <=> 3-Oxooctanoyl-CoA. (S)-3-Hydroxyoctanoyl-CoA + NAD+ <=> 3-Oxooctanoyl-CoA + NADH + H+ (R04745, EC 1.1.1.35). Catalysed by 3-hydroxyacyl-CoA dehydrogenase / enoyl-CoA hydratase / 3-hydroxybutyryl-CoA epimerase: C1M53_06050; 3-hydroxyacyl-CoA dehydrogenase: C1M53_12475.
20. 3-Oxooctanoyl-CoA <=> Hexanoyl-CoA + Acetyl-CoA. Reaction R04747. No gene is listed for this step.
21. Hexanoyl-CoA => trans-Hex-2-enoyl-CoA. Hexanoyl-CoA + FAD <=> trans-Hex-2-enoyl-CoA + FADH2 (R04751, EC 1.3.8.7, 1.3.8.8). Catalysed by acyl-CoA dehydrogenase: C1M53_02990, C1M53_14735, C1M53_17695; long-chain-acyl-CoA dehydrogenase: C1M53_06060.
22. trans-Hex-2-enoyl-CoA <=> (S)-Hydroxyhexanoyl-CoA. (S)-Hydroxyhexanoyl-CoA <=> trans-Hex-2-enoyl-CoA + H2O (R04749, EC 4.2.1.17). Catalysed by enoyl-CoA hydratase: C1M53_01875; 3-hydroxyacyl-CoA dehydrogenase / enoyl-CoA hydratase / 3-hydroxybutyryl-CoA epimerase: C1M53_06050.
23. (S)-Hydroxyhexanoyl-CoA <=> 3-Oxohexanoyl-CoA. (S)-Hydroxyhexanoyl-CoA + NAD+ <=> 3-Oxohexanoyl-CoA + NADH + H+ (R04748, EC 1.1.1.35). Catalysed by 3-hydroxyacyl-CoA dehydrogenase / enoyl-CoA hydratase / 3-hydroxybutyryl-CoA epimerase: C1M53_06050; 3-hydroxyacyl-CoA dehydrogenase: C1M53_12475.
24. 3-Oxohexanoyl-CoA <=> Butanoyl-CoA + Acetyl-CoA. Acetyl-CoA + Butanoyl-CoA <=> CoA + 3-Oxohexanoyl-CoA (R01177, EC 2.3.1.9). Catalysed by acetyl-CoA C-acetyltransferase: C1M53_00970, C1M53_06055, C1M53_13760, C1M53_21125.
25. Butanoyl-CoA <=> Crotonoyl-CoA. Butanoyl-CoA + FAD <=> FADH2 + Crotonoyl-CoA (R01175, EC 1.3.8.7). Catalysed by acyl-CoA dehydrogenase: C1M53_02990, C1M53_14735, C1M53_17695.
26. Crotonoyl-CoA <=> (S)-3-Hydroxybutanoyl-CoA. (S)-3-Hydroxybutanoyl-CoA <=> Crotonoyl-CoA + H2O (R03026, EC 4.2.1.17). Catalysed by enoyl-CoA hydratase: C1M53_01875; 3-hydroxyacyl-CoA dehydrogenase / enoyl-CoA hydratase / 3-hydroxybutyryl-CoA epimerase: C1M53_06050.
27. (S)-3-Hydroxybutanoyl-CoA <=> Acetoacetyl-CoA. (S)-3-Hydroxybutanoyl-CoA + NAD+ <=> Acetoacetyl-CoA + NADH + H+ (R01975, EC 1.1.1.35). Catalysed by 3-hydroxyacyl-CoA dehydrogenase / enoyl-CoA hydratase / 3-hydroxybutyryl-CoA epimerase: C1M53_06050; 3-hydroxyacyl-CoA dehydrogenase: C1M53_12475.
28. Acetoacetyl-CoA <=> Acetyl-CoA. 2 Acetyl-CoA <=> CoA + Acetoacetyl-CoA (R00238, EC 2.3.1.9). Catalysed by acetyl-CoA C-acetyltransferase: C1M53_00970, C1M53_06055, C1M53_13760, C1M53_21125.

Fatty acid biosynthesis, initiation (module M00082, partly present)
1. Acetyl-CoA => Malonyl-CoA. ATP + Acetyl-CoA + HCO3- <=> ADP + Orthophosphate + Malonyl-CoA (R00742, EC 6.4.1.2). Catalysed by acetyl-CoA carboxylase, biotin carboxylase subunit: C1M53_05045, accC (C1M53_30195); acetyl-CoA carboxylase carboxyl transferase subunit beta: C1M53_09955; acetyl-CoA carboxylase biotin carboxyl carrier protein: C1M53_05050, C1M53_30190.
2. Malonyl-CoA => Malonyl-[acyl-carrier protein]. Malonyl-CoA + Acyl-carrier protein <=> CoA + Malonyl-[acyl-carrier protein] (R01626, EC 2.3.1.39). Catalysed by [acyl-carrier-protein] S-malonyltransferase: fabD (C1M53_26005).
3. From the substrate of step 1: Acetyl-CoA => Acetyl-[acyl-carrier protein]. Reaction R01624. No gene is listed for this step.
4. Acetyl-[acyl-carrier protein] + Malonyl-[acyl-carrier protein] => Acetoacetyl-[acp]. Reaction R04355 (C1M53_01930, C1M53_21290, C1M53_24630, C1M53_24635, fabF), as in step 1 of module M00083.
* Alternative to steps 3-4: Acetyl-CoA + Malonyl-[acyl-carrier protein] => Acetoacetyl-[acp]. Acetyl-CoA + Malonyl-[acyl-carrier protein] <=> Acetoacetyl-[acp] + CoA + CO2 (R10707, EC 2.3.1.180). Catalysed by 3-oxoacyl-[acyl-carrier-protein] synthase III: C1M53_02490, C1M53_29605.

Further reactions
* Hexadecanoic acid => Palmitoyl-CoA. ATP + Hexadecanoic acid + CoA <=> AMP + Palmitoyl-CoA + Diphosphate (R01280, EC 6.2.1.3). Catalysed by long-chain-fatty-acid---CoA ligase: C1M53_11230, C1M53_29025.
* Hexadecanoyl-[acp] => 3-Oxostearoyl-[acp]. Hexadecanoyl-[acp] + Malonyl-[acyl-carrier protein] <=> 3-Oxostearoyl-[acp] + Acyl-carrier protein + CO2 (R07762, EC 2.3.1.179, 2.3.1.41). Catalysed by 3-oxoacyl-[acyl-carrier-protein] synthase I: C1M53_01930, C1M53_21290; 3-oxoacyl-[acyl-carrier-protein] synthase II: C1M53_24630, C1M53_24635, fabF.
* 3-Oxostearoyl-[acp] => (3R)-3-Hydroxyoctadecanoyl-[acyl-carrier protein]. 3-Oxostearoyl-[acp] + NADPH + H+ <=> (3R)-3-Hydroxyoctadecanoyl-[acyl-carrier protein] + NADP+ (R07763, EC 1.1.1.100). Catalysed by 3-oxoacyl-[acyl-carrier protein] reductase: C1M53_08120, C1M53_08735, fabG, C1M53_26970, C1M53_28120, C1M53_28475, C1M53_28710, C1M53_28890.
* (3R)-3-Hydroxyoctadecanoyl-[acyl-carrier protein] => (2E)-Octadecenoyl-[acp]. (3R)-3-Hydroxyoctadecanoyl-[acyl-carrier protein] <=> (2E)-Octadecenoyl-[acp] + H2O (R07764, EC 2.3.1.-, 4.2.1.-). Catalysed by 3-hydroxyacyl-[acyl-carrier-protein] dehydratase: fabZ.
* (2E)-Octadecenoyl-[acp] => Octadecanoyl-[acyl-carrier protein]. (2E)-Octadecenoyl-[acp] + NADH + H+ <=> Octadecanoyl-[acyl-carrier protein] + NAD+ (R07765, EC 1.3.1.9). Catalysed by enoyl-[acyl-carrier protein] reductase I: C1M53_01600, C1M53_01935; enoyl-[acyl-carrier protein] reductase II: C1M53_19160.

Modules complete in this genome
* beta-Oxidation, acyl-CoA synthesis (M00086)
* Fatty acid biosynthesis, elongation (M00083)
